One subsystem of 1403338.3 (emmamglass/PATHGENN), a genome-scale metabolic model of Porphyromonas gingivalis A7A1-28: 6 reactions and 16 genes.
The model file names no subsystems; reactions are grouped by the subsystem or pathway that their identifiers have in BiGG, VMH, KEGG or MetaCyc, so a group may be only a fragment of its pathway.
The model names genes by KEGG entries, such as pgi:PG_1134. These are probably homologs, not this organism's own genes.

1. Hydrogen selenide:NADP+ oxidoreductase, EC 1.8.1.-, 1.8.1.9
   3 NADPH + Selenite + 4 H+ <=> 3 NADP + Selenide + 3 H2O  (cytosol)
   Genes: pgi:PG_1134 or tnr:Thena_0898 or mthn:4412656_02447 or mul:MUL_1479 or git:C6V83_10585

2. Selenide,Water Dikinase, EC 2.7.9.3
   H2O + ATP + Selenide <=> Selenophosphate + Phosphate + AMP + H+  (cytosol)
   Genes: pgi:PG_1753

3. methaneselenol:NADP+ oxidoreductase, EC 1.8.1.9
   Methylselenic acid + 2 NADPH + 3 H+ <=> Methaneselenol + 2 H2O + 2 NADP  (cytosol)
   Genes: pgi:PG_1134 or tnr:Thena_0898 or mthn:4412656_02447 or mul:MUL_1479 or git:C6V83_10585

4. Selenomethionine methanethiol-lyase (deaminating), EC 4.4.1.1, 4.4.1.11
   Selenomethionine + H2O <=> Methaneselenol + NH3 + 2-Oxobutyrate  (cytosol)
   Genes: cbi:CLJ_B0032 or pgt:PGTDC60_1459

5. ATP:selenate adenylyltransferase, EC 2.7.7.4
   Selenate + ATP <=> PPi + Adenylylselenate  (cytosol)
   Genes: asz:ASN_3690 or bju:BJ6T_83700 or noa:BKM31_10935 or nde:NIDE0411 or psey:GU243_10370 or cad:Curi_c25190

6. 5-methyltetrahydropteroyltri-L-glutamate:L-selenohomocysteine Se-methyltransferase, EC 2.1.1.13, 2.1.1.14
   5-Methyltetrahydropteroyltri-L-glutamate + Selenohomocysteine <=> Tetrahydropteroyltri-L-glutamate + Selenomethionine  (cytosol)
   Genes: daa:AKL17_2636 or buy:D8S85_03065

Subsystem: Selenocompound metabolism